One subsystem of results_no_weight_file (opencobra/cobratoolbox), a genome-scale metabolic model of Escherichia coli str. K-12 substr. MG1655: 205 reactions and 19 genes (part 1 of 2).

1. aldose reductase (acetol)
   Acetol + H+ + NADH -> (R)-Propane-1,2-diol + NAD+  (cytosol)
   Genes: gldA

2. Glycerophosphodiester phosphodiesterase (Glycerophosphocholine), EC 3.1.4.2, 3.1.4.46
   sn-Glycero-3-phosphocholine + H2O -> Choline + Glycerol 3-phosphate + H+  (periplasm)
   Genes: glpQ

3. Glycerophosphodiester phosphodiesterase (Glycerophosphoserine), EC 3.1.4.46
   Glycerophosphoserine + H2O -> Glycerol 3-phosphate + H+ + L-Serine  (cytosol)
   Genes: ugpQ

4. glycerol-3-phosphate acyltransferase (C12:0), EC 2.3.1.15
   Dodecanoyl-ACP (n-C12:0ACP) + Glycerol 3-phosphate -> 1-dodecanoyl-sn-glycerol 3-phosphate + acyl carrier protein  (cytosol)
   Genes: plsB

5. 1-tetradecanoyl-sn-glycerol 3-phosphate O-acyltransferase (n-C12:0), EC 2.3.1.51
   1-dodecanoyl-sn-glycerol 3-phosphate + Dodecanoyl-ACP (n-C12:0ACP) -> acyl carrier protein + 1,2-didodecanoyl-sn-glycerol 3-phosphate  (cytosol)
   Genes: plsC

6. CDP-diacylglycerol synthetase (n-C12:0), EC 2.7.7.41
   CTP + H+ + 1,2-didodecanoyl-sn-glycerol 3-phosphate -> CDP-1,2-didodecanoylglycerol + Diphosphate  (cytosol)
   Genes: cdsA

7. CDP-Diacylglycerol pyrophostatase (n-C12:0), EC 3.6.1.26
   CDP-1,2-didodecanoylglycerol + H2O -> CMP + 2 H+ + 1,2-didodecanoyl-sn-glycerol 3-phosphate  (cytosol)
   Genes: cdh

8. Phosphatidate phosphatase (n-C12:0)
   H2O + 1,2-didodecanoyl-sn-glycerol 3-phosphate -> 1,2-Diacyl-sn-glycerol (didodecanoyl, n-C12:0) + Phosphate  (cytosol)
   Genes: pgpB

9. diacylglycerol kinase (n-C12:0)
   1,2-Diacyl-sn-glycerol (didodecanoyl, n-C12:0) + ATP -> ADP + H+ + 1,2-didodecanoyl-sn-glycerol 3-phosphate  (cytosol)
   Genes: dgkA

10. Phosphatidylglycerol synthase (n-C12:0), EC 2.7.8.5
   CDP-1,2-didodecanoylglycerol + Glycerol 3-phosphate -> CMP + H+ + Phosphatidylglycerophosphate (didodecanoyl, n-C12:0)  (cytosol)
   Genes: pgsA

11. phosphatidylglycerol phosphate phosphatase (n-C14:0), EC 3.1.3.27
   H2O + Phosphatidylglycerophosphate (didodecanoyl, n-C12:0) -> Phosphatidylglycerol (didodecanoyl, n-C12:0) + Phosphate  (cytosol)
   Genes: (pgpA) or (pgpB)

12. Phosphatidylserine syntase (n-C12:0), EC 2.7.8.8
   CDP-1,2-didodecanoylglycerol + L-Serine -> CMP + H+ + phosphatidylserine (didodecanoyl, n-C12:0)  (cytosol)
   Genes: pssA

13. Phosphatidylserine decarboxylase (n-C12:0), EC 4.1.1.65
   H+ + phosphatidylserine (didodecanoyl, n-C12:0) -> CO2 + phosphatidylethanolamine (didodecanoyl, n-C12:0)  (cytosol)
   Genes: psd

14. glycerol-3-phosphate acyltransferase (C14:0), EC 2.3.1.15
   Glycerol 3-phosphate + Myristoyl-ACP (n-C14:0ACP) -> 1-tetradecanoyl-sn-glycerol 3-phosphate + acyl carrier protein  (cytosol)
   Genes: plsB

15. 1-tetradecanoyl-sn-glycerol 3-phosphate O-acyltransferase (n-C14:0), EC 2.3.1.51
   1-tetradecanoyl-sn-glycerol 3-phosphate + Myristoyl-ACP (n-C14:0ACP) -> acyl carrier protein + 1,2-ditetradecanoyl-sn-glycerol 3-phosphate  (cytosol)
   Genes: plsC

16. CDP-diacylglycerol synthetase (n-C14:0), EC 2.7.7.41
   CTP + H+ + 1,2-ditetradecanoyl-sn-glycerol 3-phosphate -> CDP-1,2-ditetradecanoylglycerol + Diphosphate  (cytosol)
   Genes: cdsA

17. CDP-Diacylglycerol pyrophostatase (n-C14:0), EC 3.6.1.26
   CDP-1,2-ditetradecanoylglycerol + H2O -> CMP + 2 H+ + 1,2-ditetradecanoyl-sn-glycerol 3-phosphate  (cytosol)
   Genes: cdh

18. Phosphatidate phosphatase (n-C14:0)
   H2O + 1,2-ditetradecanoyl-sn-glycerol 3-phosphate -> 1,2-Diacyl-sn-glycerol (ditetradecanoyl, n-C14:0) + Phosphate  (cytosol)
   Genes: pgpB

19. diacylglycerol kinase (n-C14:0)
   1,2-Diacyl-sn-glycerol (ditetradecanoyl, n-C14:0) + ATP -> ADP + H+ + 1,2-ditetradecanoyl-sn-glycerol 3-phosphate  (cytosol)
   Genes: dgkA

20. Phosphatidylglycerol synthase (n-C14:0)
   CDP-1,2-ditetradecanoylglycerol + Glycerol 3-phosphate -> CMP + H+ + Phosphatidylglycerophosphate (ditetradecanoyl, n-C14:0)  (cytosol)
   Genes: pgsA

21. phosphatidylglycerol phosphate phosphatase (n-C14:0)
   H2O + Phosphatidylglycerophosphate (ditetradecanoyl, n-C14:0) -> Phosphatidylglycerol (ditetradecanoyl, n-C14:0) + Phosphate  (cytosol)
   Genes: (pgpA) or (pgpB)

22. Phosphatidylserine syntase (n-C14:0)
   CDP-1,2-ditetradecanoylglycerol + L-Serine -> CMP + H+ + phosphatidylserine (ditetradecanoyl, n-C14:0)  (cytosol)
   Genes: pssA

23. Phosphatidylserine decarboxylase (n-C14:0)
   H+ + phosphatidylserine (ditetradecanoyl, n-C14:0) -> CO2 + phosphatidylethanolamine (ditetradecanoyl, n-C14:0)  (cytosol)
   Genes: psd

24. glycerol-3-phosphate acyltransferase (C14:1), EC 2.3.1.15
   Glycerol 3-phosphate + cis-tetradec-7-enoyl-[acyl-carrier protein] (n-C14:1) -> 1-tetradec-7-enoyl-sn-glycerol 3-phosphate + acyl carrier protein  (cytosol)
   Genes: plsB

25. 1-tetradec-7-enoyl-sn-glycerol 3-phosphate O-acyltransferase (n-C14:1), EC 2.3.1.51
   1-tetradec-7-enoyl-sn-glycerol 3-phosphate + cis-tetradec-7-enoyl-[acyl-carrier protein] (n-C14:1) -> acyl carrier protein + 1,2-ditetradec-7-enoyl-sn-glycerol 3-phosphate  (cytosol)
   Genes: plsC

26. CDP-diacylglycerol synthetase (n-C14:1), EC 2.7.7.41
   CTP + H+ + 1,2-ditetradec-7-enoyl-sn-glycerol 3-phosphate -> CDP-1,2-ditetradec-7-enoylglycerol + Diphosphate  (cytosol)
   Genes: cdsA

27. CDP-Diacylglycerol pyrophostatase (n-C14:1), EC 3.6.1.26
   CDP-1,2-ditetradec-7-enoylglycerol + H2O -> CMP + 2 H+ + 1,2-ditetradec-7-enoyl-sn-glycerol 3-phosphate  (cytosol)
   Genes: cdh

28. Phosphatidate phosphatase (n-C14:1)
   H2O + 1,2-ditetradec-7-enoyl-sn-glycerol 3-phosphate -> 1,2-Diacyl-sn-glycerol (ditetradec-7-enoyl, n-C14:1) + Phosphate  (cytosol)
   Genes: pgpB

29. diacylglycerol kinase (n-C14:1)
   1,2-Diacyl-sn-glycerol (ditetradec-7-enoyl, n-C14:1) + ATP -> ADP + H+ + 1,2-ditetradec-7-enoyl-sn-glycerol 3-phosphate  (cytosol)
   Genes: dgkA

30. Phosphatidylglycerol synthase (n-C14:1)
   CDP-1,2-ditetradec-7-enoylglycerol + Glycerol 3-phosphate -> CMP + H+ + Phosphatidylglycerophosphate (ditetradec-7-enoyl, n-C14:1)  (cytosol)
   Genes: pgsA

31. phosphatidylglycerol phosphate phosphatase (n-C14:1)
   H2O + Phosphatidylglycerophosphate (ditetradec-7-enoyl, n-C14:1) -> Phosphatidylglycerol (ditetradec-7-enoyl, n-C14:1) + Phosphate  (cytosol)
   Genes: (pgpA) or (pgpB)

32. Phosphatidylserine syntase (n-C14:1)
   CDP-1,2-ditetradec-7-enoylglycerol + L-Serine -> CMP + H+ + phosphatidylserine (ditetradec-7-enoyl, n-C14:1)  (cytosol)
   Genes: pssA

33. Phosphatidylserine decarboxylase (n-C14:1)
   H+ + phosphatidylserine (ditetradec-7-enoyl, n-C14:1) -> CO2 + phosphatidylethanolamine (ditetradec-7-enoyl, n-C14:1)  (cytosol)
   Genes: psd

34. glycerol-3-phosphate acyltransferase (C16:0), EC 2.3.1.15
   Glycerol 3-phosphate + Palmitoyl-ACP (n-C16:0ACP) -> 1-hexadecanoyl-sn-glycerol 3-phosphate + acyl carrier protein  (cytosol)
   Genes: plsB

35. 1-hexadecanoyl-sn-glycerol 3-phosphate O-acyltransferase (n-C16:0), EC 2.3.1.51
   1-hexadecanoyl-sn-glycerol 3-phosphate + Palmitoyl-ACP (n-C16:0ACP) -> acyl carrier protein + 1,2-dihexadecanoyl-sn-glycerol 3-phosphate  (cytosol)
   Genes: plsC

36. CDP-diacylglycerol synthetase (n-C16:0), EC 2.7.7.41
   CTP + H+ + 1,2-dihexadecanoyl-sn-glycerol 3-phosphate -> CDP-1,2-dihexadecanoylglycerol + Diphosphate  (cytosol)
   Genes: cdsA

37. CDP-Diacylglycerol pyrophostatase (n-C16:0), EC 3.6.1.26
   CDP-1,2-dihexadecanoylglycerol + H2O -> CMP + 2 H+ + 1,2-dihexadecanoyl-sn-glycerol 3-phosphate  (cytosol)
   Genes: cdh

38. Phosphatidate phosphatase (n-C16:0), EC 3.1.3.4
   H2O + 1,2-dihexadecanoyl-sn-glycerol 3-phosphate -> 1,2-Diacyl-sn-glycerol (dihexadecanoyl, n-C16:0) + Phosphate  (cytosol)
   Genes: pgpB

39. diacylglycerol kinase (n-C16:0), EC 2.7.1.107
   1,2-Diacyl-sn-glycerol (dihexadecanoyl, n-C16:0) + ATP -> ADP + H+ + 1,2-dihexadecanoyl-sn-glycerol 3-phosphate  (cytosol)
   Genes: dgkA

40. Phosphatidylglycerol synthase (n-C16:0), EC 2.7.8.5
   CDP-1,2-dihexadecanoylglycerol + Glycerol 3-phosphate -> CMP + H+ + Phosphatidylglycerophosphate (dihexadecanoyl, n-C16:0)  (cytosol)
   Genes: pgsA

41. phosphatidylglycerol phosphate phosphatase (n-C16:0), EC 3.1.3.27
   H2O + Phosphatidylglycerophosphate (dihexadecanoyl, n-C16:0) -> Phosphatidylglycerol (dihexadecanoyl, n-C16:0) + Phosphate  (cytosol)
   Genes: (pgpA) or (pgpB)

42. Phosphatidylserine syntase (n-C16:0), EC 2.7.8.8
   CDP-1,2-dihexadecanoylglycerol + L-Serine -> CMP + H+ + phosphatidylserine (dihexadecanoyl, n-C16:0)  (cytosol)
   Genes: pssA

43. Phosphatidylserine decarboxylase (n-C16:0), EC 4.1.1.65
   H+ + phosphatidylserine (dihexadecanoyl, n-C16:0) -> CO2 + phosphatidylethanolamine (dihexadecanoyl, n-C16:0)  (cytosol)
   Genes: psd

44. glycerol-3-phosphate acyltransferase (C16:1), EC 2.3.1.15
   Glycerol 3-phosphate + cis-hexadec-9-enoyl-[acyl-carrier protein] (n-C16:1) -> 1-hexadec-9-enoyl-sn-glycerol 3-phosphate + acyl carrier protein  (cytosol)
   Genes: plsB

45. 1-hexadec-7-enoyl-sn-glycerol 3-phosphate O-acyltransferase (n-C16:1), EC 2.3.1.51
   1-hexadec-9-enoyl-sn-glycerol 3-phosphate + cis-hexadec-9-enoyl-[acyl-carrier protein] (n-C16:1) -> acyl carrier protein + 1,2-dihexadec-9-enoyl-sn-glycerol 3-phosphate  (cytosol)
   Genes: plsC

46. CDP-diacylglycerol synthetase (n-C16:1), EC 2.7.7.41
   CTP + H+ + 1,2-dihexadec-9-enoyl-sn-glycerol 3-phosphate -> CDP-1,2-dihexadec-9-enoylglycerol + Diphosphate  (cytosol)
   Genes: cdsA

47. CDP-Diacylglycerol pyrophostatase (n-C16:1), EC 3.6.1.26
   CDP-1,2-dihexadec-9-enoylglycerol + H2O -> CMP + 2 H+ + 1,2-dihexadec-9-enoyl-sn-glycerol 3-phosphate  (cytosol)
   Genes: cdh

48. Phosphatidate phosphatase (n-C16:1)
   H2O + 1,2-dihexadec-9-enoyl-sn-glycerol 3-phosphate -> 1,2-Diacyl-sn-glycerol (dihexadec-9-enoyl, n-C16:1) + Phosphate  (cytosol)
   Genes: pgpB

49. diacylglycerol kinase (n-C16:1)
   1,2-Diacyl-sn-glycerol (dihexadec-9-enoyl, n-C16:1) + ATP -> ADP + H+ + 1,2-dihexadec-9-enoyl-sn-glycerol 3-phosphate  (cytosol)
   Genes: dgkA

50. Phosphatidylglycerol synthase (n-C16:1), EC 2.7.8.5
   CDP-1,2-dihexadec-9-enoylglycerol + Glycerol 3-phosphate -> CMP + H+ + Phosphatidylglycerophosphate (dihexadec-9-enoyl, n-C16:1)  (cytosol)
   Genes: pgsA

51. phosphatidylglycerol phosphate phosphatase (n-C16:1), EC 3.1.3.27
   H2O + Phosphatidylglycerophosphate (dihexadec-9-enoyl, n-C16:1) -> Phosphatidylglycerol (dihexadec-9-enoyl, n-C16:1) + Phosphate  (cytosol)
   Genes: (pgpB) or (pgpA)

52. Phosphatidylserine syntase (n-C16:1), EC 2.7.8.8
   CDP-1,2-dihexadec-9-enoylglycerol + L-Serine -> CMP + H+ + phosphatidylserine (dihexadec-9-enoyl, n-C16:1)  (cytosol)
   Genes: pssA

53. Phosphatidylserine decarboxylase (n-C16:1), EC 4.1.1.65
   H+ + phosphatidylserine (dihexadec-9-enoyl, n-C16:1) -> CO2 + phosphatidylethanolamine (dihexadec-9enoyl, n-C16:1)  (cytosol)
   Genes: psd

54. glycerol-3-phosphate acyltransferase (C18:0), EC 2.3.1.15
   Glycerol 3-phosphate + Octadecanoyl-ACP (n-C18:0ACP) -> 1-octadecanoyl-sn-glycerol 3-phosphate + acyl carrier protein  (cytosol)
   Genes: plsB

55. 1-octadecanoyl-sn-glycerol 3-phosphate O-acyltransferase (n-C18:0), EC 2.3.1.51
   1-octadecanoyl-sn-glycerol 3-phosphate + Octadecanoyl-ACP (n-C18:0ACP) -> acyl carrier protein + 1,2-dioctadecanoyl-sn-glycerol 3-phosphate  (cytosol)
   Genes: plsC

56. CDP-diacylglycerol synthetase (n-C18:0), EC 2.7.7.41
   CTP + H+ + 1,2-dioctadecanoyl-sn-glycerol 3-phosphate -> CDP-1,2-dioctadecanoylglycerol + Diphosphate  (cytosol)
   Genes: cdsA

57. CDP-Diacylglycerol pyrophostatase (n-C18:0), EC 3.6.1.26
   CDP-1,2-dioctadecanoylglycerol + H2O -> CMP + 2 H+ + 1,2-dioctadecanoyl-sn-glycerol 3-phosphate  (cytosol)
   Genes: cdh

58. Phosphatidate phosphatase (n-C18:0)
   H2O + 1,2-dioctadecanoyl-sn-glycerol 3-phosphate -> 1,2-Diacyl-sn-glycerol (dioctadecanoyl, n-C18:0) + Phosphate  (cytosol)
   Genes: pgpB

59. diacylglycerol kinase (n-C18:0)
   1,2-Diacyl-sn-glycerol (dioctadecanoyl, n-C18:0) + ATP -> ADP + H+ + 1,2-dioctadecanoyl-sn-glycerol 3-phosphate  (cytosol)
   Genes: dgkA

60. Phosphatidylglycerol synthase (n-C18:0), EC 2.7.8.5
   CDP-1,2-dioctadecanoylglycerol + Glycerol 3-phosphate -> CMP + H+ + Phosphatidylglycerophosphate (dioctadecanoyl, n-C18:0)  (cytosol)
   Genes: pgsA

61. phosphatidylglycerol phosphate phosphatase (n-C18:0), EC 3.1.3.27
   H2O + Phosphatidylglycerophosphate (dioctadecanoyl, n-C18:0) -> Phosphatidylglycerol (dioctadecanoyl, n-C18:0) + Phosphate  (cytosol)
   Genes: (pgpB) or (pgpA)

62. Phosphatidylserine syntase (n-C18:0), EC 2.7.8.8
   CDP-1,2-dioctadecanoylglycerol + L-Serine -> CMP + H+ + phosphatidylserine (dioctadecanoyl, n-C18:0)  (cytosol)
   Genes: pssA

63. Phosphatidylserine decarboxylase (n-C18:0), EC 4.1.1.65
   H+ + phosphatidylserine (dioctadecanoyl, n-C18:0) -> CO2 + phosphatidylethanolamine (dioctadecanoyl, n-C18:0)  (cytosol)
   Genes: psd

64. glycerol-3-phosphate acyltransferase (C18:1), EC 2.3.1.15
   Glycerol 3-phosphate + cis-octadec-11-enoyl-[acyl-carrier protein] (n-C18:1) -> 1-octadec-11-enoyl-sn-glycerol 3-phosphate + acyl carrier protein  (cytosol)
   Genes: plsB

65. 1-octadec-7-enoyl-sn-glycerol 3-phosphate O-acyltransferase (n-C18:1), EC 2.3.1.51
   1-octadec-11-enoyl-sn-glycerol 3-phosphate + cis-octadec-11-enoyl-[acyl-carrier protein] (n-C18:1) -> acyl carrier protein + 1,2-dioctadec-11-enoyl-sn-glycerol 3-phosphate  (cytosol)
   Genes: plsC

66. CDP-diacylglycerol synthetase (n-C18:1), EC 2.7.7.41
   CTP + H+ + 1,2-dioctadec-11-enoyl-sn-glycerol 3-phosphate -> CDP-1,2-dioctadec-11-enoylglycerol + Diphosphate  (cytosol)
   Genes: cdsA

67. CDP-Diacylglycerol pyrophostatase (n-C18:1), EC 3.6.1.26
   CDP-1,2-dioctadec-11-enoylglycerol + H2O -> CMP + 2 H+ + 1,2-dioctadec-11-enoyl-sn-glycerol 3-phosphate  (cytosol)
   Genes: cdh

68. Phosphatidate phosphatase (n-C18:1)
   H2O + 1,2-dioctadec-11-enoyl-sn-glycerol 3-phosphate -> 1,2-Diacyl-sn-glycerol (dioctadec-11-enoyl, n-C18:1) + Phosphate  (cytosol)
   Genes: pgpB

69. diacylglycerol kinase (n-C18:1)
   1,2-Diacyl-sn-glycerol (dioctadec-11-enoyl, n-C18:1) + ATP -> ADP + H+ + 1,2-dioctadec-11-enoyl-sn-glycerol 3-phosphate  (cytosol)
   Genes: dgkA

70. Phosphatidylglycerol synthase (n-C18:1), EC 2.7.8.5
   CDP-1,2-dioctadec-11-enoylglycerol + Glycerol 3-phosphate -> CMP + H+ + Phosphatidylglycerophosphate (dioctadec-11-enoyl, n-C18:1)  (cytosol)
   Genes: pgsA

71. phosphatidylglycerol phosphate phosphatase (n-C18:1), EC 3.1.3.27
   H2O + Phosphatidylglycerophosphate (dioctadec-11-enoyl, n-C18:1) -> Phosphatidylglycerol (dioctadec-11-enoyl, n-C18:1) + Phosphate  (cytosol)
   Genes: (pgpB) or (pgpA)

72. Phosphatidylserine syntase (n-C18:1), EC 2.7.8.8
   CDP-1,2-dioctadec-11-enoylglycerol + L-Serine -> CMP + H+ + phosphatidylserine (dioctadec-11-enoyl, n-C18:1)  (cytosol)
   Genes: pssA

73. Phosphatidylserine decarboxylase (n-C18:1), EC 4.1.1.65
   H+ + phosphatidylserine (dioctadec-11-enoyl, n-C18:1) -> CO2 + phosphatidylethanolamine (dioctadec-11-enoyl, n-C18:1)  (cytosol)
   Genes: psd

74. Glycerophosphodiester phosphodiesterase (Glycerophosphoserine), EC 3.1.4.46
   Glycerophosphoserine + H2O -> Glycerol 3-phosphate + H+ + L-Serine  (periplasm)
   Genes: glpQ

75. Glycerophosphodiester phosphodiesterase (Glycerophosphoinositol), EC 3.1.4.44
   sn-Glycero-3-phospho-1-inositol + H2O -> Glycerol 3-phosphate + H+ + myo-Inositol  (periplasm)
   Genes: glpQ

76. Lysophospholipase L2 (2-acylglycerophosphotidate, n-C12:0), EC 3.1.1.5
   2-dodecanoyl-sn-glycerol 3-phosphate + H2O -> Dodecanoate (n-C12:0) + Glycerol 3-phosphate + 2 H+  (cytosol)
   Genes: pldB

77. 2-acyl-glycerophospho-ethanolamine acyltransferase (n-C12:0)
   2-Acyl-sn-glycero-3-phosphoethanolamine (n-C12:0) + ATP + Dodecanoate (n-C12:0) -> AMP + phosphatidylethanolamine (didodecanoyl, n-C12:0) + Diphosphate  (cytosol)
   Genes: aas

78. 2-acyl-glycerophospho-glycerol acyltransferase (n-C12:0)
   2-Acyl-sn-glycero-3-phosphoglycerol (n-C12:0) + ATP + Dodecanoate (n-C12:0) -> AMP + Phosphatidylglycerol (didodecanoyl, n-C12:0) + Diphosphate  (cytosol)
   Genes: aas

79. Lysophospholipase L2 (2-acylglycerophosphotidate, n-C14:0), EC 3.1.1.5
   2-tetradecanoyl-sn-glycerol 3-phosphate + H2O -> Glycerol 3-phosphate + 2 H+ + tetradecanoate (n-C14:0)  (cytosol)
   Genes: pldB

80. 2-acyl-glycerophospho-ethanolamine acyltransferase (n-C14:0)
   2-Acyl-sn-glycero-3-phosphoethanolamine (n-C14:0) + ATP + tetradecanoate (n-C14:0) -> AMP + phosphatidylethanolamine (ditetradecanoyl, n-C14:0) + Diphosphate  (cytosol)
   Genes: aas

81. 2-acyl-glycerophospho-glycerol acyltransferase (n-C14:0)
   2-Acyl-sn-glycero-3-phosphoglycerol (n-C14:0) + ATP + tetradecanoate (n-C14:0) -> AMP + Phosphatidylglycerol (ditetradecanoyl, n-C14:0) + Diphosphate  (cytosol)
   Genes: aas

82. Lysophospholipase L2 (2-acylglycerophosphotidate, n-C14:1), EC 3.1.1.5
   2-tetradec-7-enoyl-sn-glycerol 3-phosphate + H2O -> Glycerol 3-phosphate + 2 H+ + tetradecenoate (n-C14:1)  (cytosol)
   Genes: pldB

83. 2-acyl-glycerophospho-ethanolamine acyltransferase (n-C14:1)
   2-Acyl-sn-glycero-3-phosphoethanolamine (n-C14:1) + ATP + tetradecenoate (n-C14:1) -> AMP + phosphatidylethanolamine (ditetradec-7-enoyl, n-C14:1) + Diphosphate  (cytosol)
   Genes: aas

84. 2-acyl-glycerophospho-glycerol acyltransferase (n-C14:1)
   2-Acyl-sn-glycero-3-phosphoglycerol (n-C14:1) + ATP + tetradecenoate (n-C14:1) -> AMP + Phosphatidylglycerol (ditetradec-7-enoyl, n-C14:1) + Diphosphate  (cytosol)
   Genes: aas

85. Lysophospholipase L2 (2-acylglycerophosphotidate, n-C16:0), EC 3.1.1.5
   2-hexadecanoyl-sn-glycerol 3-phosphate + H2O -> Glycerol 3-phosphate + 2 H+ + Hexadecanoate (n-C16:0)  (cytosol)
   Genes: pldB

86. 2-acyl-glycerophospho-ethanolamine acyltransferase (n-C16:0), EC 2.3.1.40
   2-Acyl-sn-glycero-3-phosphoethanolamine (n-C16:0) + ATP + Hexadecanoate (n-C16:0) -> AMP + phosphatidylethanolamine (dihexadecanoyl, n-C16:0) + Diphosphate  (cytosol)
   Genes: aas

87. 2-acyl-glycerophospho-glycerol acyltransferase (n-C16:0)
   2-Acyl-sn-glycero-3-phosphoglycerol (n-C16:0) + ATP + Hexadecanoate (n-C16:0) -> AMP + Phosphatidylglycerol (dihexadecanoyl, n-C16:0) + Diphosphate  (cytosol)
   Genes: aas

88. Lysophospholipase L2 (2-acylglycerophosphotidate, n-C16:1)
   2-hexadec-9-enoyl-sn-glycerol 3-phosphate + H2O -> Glycerol 3-phosphate + 2 H+ + Hexadecenoate (n-C16:1)  (cytosol)
   Genes: pldB

89. 2-acyl-glycerophospho-ethanolamine acyltransferase (n-C16:1)
   2-Acyl-sn-glycero-3-phosphoethanolamine (n-C16:1) + ATP + Hexadecenoate (n-C16:1) -> AMP + phosphatidylethanolamine (dihexadec-9enoyl, n-C16:1) + Diphosphate  (cytosol)
   Genes: aas

90. 2-acyl-glycerophospho-glycerol acyltransferase (n-C16:1)
   2-Acyl-sn-glycero-3-phosphoglycerol (n-C16:1) + ATP + Hexadecenoate (n-C16:1) -> AMP + Phosphatidylglycerol (dihexadec-9-enoyl, n-C16:1) + Diphosphate  (cytosol)
   Genes: aas

91. Lysophospholipase L2 (2-acylglycerophosphotidate, n-C18:0), EC 3.1.1.5
   2-octadecanoyl-sn-glycerol 3-phosphate + H2O -> Glycerol 3-phosphate + 2 H+ + octadecanoate (n-C18:0)  (cytosol)
   Genes: pldB

92. 2-acyl-glycerophospho-ethanolamine acyltransferase (n-C18:0), EC 2.3.1.40
   2-Acyl-sn-glycero-3-phosphoethanolamine (n-C18:0) + ATP + octadecanoate (n-C18:0) -> AMP + phosphatidylethanolamine (dioctadecanoyl, n-C18:0) + Diphosphate  (cytosol)
   Genes: aas

93. 2-acyl-glycerophospho-glycerol acyltransferase (n-C18:0)
   2-Acyl-sn-glycero-3-phosphoglycerol (n-C18:0) + ATP + octadecanoate (n-C18:0) -> AMP + Phosphatidylglycerol (dioctadecanoyl, n-C18:0) + Diphosphate  (cytosol)
   Genes: aas

94. Lysophospholipase L2 (2-acylglycerophosphotidate, n-C18:1)
   2-octadec-11-enoyl-sn-glycerol 3-phosphate + H2O -> Glycerol 3-phosphate + 2 H+ + octadecenoate (n-C18:1)  (cytosol)
   Genes: pldB

95. 2-acyl-glycerophospho-ethanolamine acyltransferase (n-C18:1)
   2-Acyl-sn-glycero-3-phosphoethanolamine (n-C18:1) + ATP + octadecenoate (n-C18:1) -> AMP + phosphatidylethanolamine (dioctadec-11-enoyl, n-C18:1) + Diphosphate  (cytosol)
   Genes: aas

96. 2-acyl-glycerophospho-glycerol acyltransferase (n-C18:1)
   2-Acyl-sn-glycero-3-phosphoglycerol (n-C18:1) + ATP + octadecenoate (n-C18:1) -> AMP + Phosphatidylglycerol (dioctadec-11-enoyl, n-C18:1) + Diphosphate  (cytosol)
   Genes: aas

97. Lysophospholipase L2 (2-acylglycerophosphoethanolamine, n-C12:0)
   2-Acyl-sn-glycero-3-phosphoethanolamine (n-C12:0) + H2O -> Dodecanoate (n-C12:0) + sn-Glycero-3-phosphoethanolamine + H+  (cytosol)
   Genes: pldB

98. Glycerophosphodiester phosphodiesterase (Glycerophosphoethanolamine), EC 3.1.4.2, 3.1.4.46
   sn-Glycero-3-phosphoethanolamine + H2O -> Ethanolamine + Glycerol 3-phosphate + H+  (cytosol)
   Genes: ugpQ

99. Lysophospholipase L2 (2-acylglycerophosphoethanolamine, n-C14:0)
   2-Acyl-sn-glycero-3-phosphoethanolamine (n-C14:0) + H2O -> sn-Glycero-3-phosphoethanolamine + H+ + tetradecanoate (n-C14:0)  (cytosol)
   Genes: pldB

100. Lysophospholipase L2 (2-acylglycerophosphoethanolamine, n-C14:1)
   2-Acyl-sn-glycero-3-phosphoethanolamine (n-C14:1) + H2O -> sn-Glycero-3-phosphoethanolamine + H+ + tetradecenoate (n-C14:1)  (cytosol)
   Genes: pldB

101. Lysophospholipase L2 (2-acylglycerophosphoethanolamine, n-C16:0), EC 3.1.1.5
   2-Acyl-sn-glycero-3-phosphoethanolamine (n-C16:0) + H2O -> sn-Glycero-3-phosphoethanolamine + H+ + Hexadecanoate (n-C16:0)  (cytosol)
   Genes: pldB

102. Lysophospholipase L2 (2-acylglycerophosphoethanolamine, n-C16:1)
   2-Acyl-sn-glycero-3-phosphoethanolamine (n-C16:1) + H2O -> sn-Glycero-3-phosphoethanolamine + H+ + Hexadecenoate (n-C16:1)  (cytosol)
   Genes: pldB

103. Lysophospholipase L2 (2-acylglycerophosphoethanolamine, n-C18:0), EC 3.1.1.5
   2-Acyl-sn-glycero-3-phosphoethanolamine (n-C18:0) + H2O -> sn-Glycero-3-phosphoethanolamine + H+ + octadecanoate (n-C18:0)  (cytosol)
   Genes: pldB

104. Lysophospholipase L2 (2-acylglycerophosphoethanolamine, n-C18:1)
   2-Acyl-sn-glycero-3-phosphoethanolamine (n-C18:1) + H2O -> sn-Glycero-3-phosphoethanolamine + H+ + octadecenoate (n-C18:1)  (cytosol)
   Genes: pldB

105. Lysophospholipase L2 (2-acylglycerophosphoglycerol, n-C12:0)
   2-Acyl-sn-glycero-3-phosphoglycerol (n-C12:0) + H2O -> Dodecanoate (n-C12:0) + Glycerophosphoglycerol + H+  (cytosol)
   Genes: pldB

106. Glycerophosphodiester phosphodiesterase (Glycerophosphoglycerol), EC 3.1.4.46
   Glycerophosphoglycerol + H2O -> Glycerol 3-phosphate + Glycerol + H+  (cytosol)
   Genes: ugpQ

Subsystem: Glycerophospholipid Metabolism